AGORA2 Escherichia coli PA32: Transport, periplasmatic (part 5 of 6)
Organism: Escherichia coli PA32
1130 reactions.

755. D-Mannitol diffusion extracellular to periplasm (MNLtex)
   D-Mannitol [extracellular space] <-> D-Mannitol [periplasm]

756. mannitol transport via PEP:Pyr PTS, periplasmatic (MNLptspp)
   D-Mannitol [periplasm] + Phosphoenolpyruvate [cytosol] -> D-Mannitol 1-phosphate [cytosol] + Pyruvate [cytosol]

757. 3-(n-Morpholino)Propanesulfonic Acid diffusion extracellular to periplasm (MOPStex)
   3-(n-Morpholino)Propanesulfonic Acid [extracellular space] <-> 3-(n-Morpholino)Propanesulfonic Acid [periplasm]

758. MOPS transport via ABC system, periplasmatic (MOPSabcpp)
   ATP [cytosol] + Water [cytosol] + 3-(n-Morpholino)Propanesulfonic Acid [periplasm] -> ADP [cytosol] + proton [cytosol] + 3-(n-Morpholino)Propanesulfonic Acid [cytosol] + hydrogenphosphate [cytosol]

759. Menaquinone 7 secretion, periplasmatic (MQN7tepp)
   Menaquinone 7 [cytosol] -> Menaquinone 7 [periplasm]

760. Menaquinone 7 diffusion extracellular to periplasm (MQN7tex)
   Menaquinone 7 [extracellular space] <-> Menaquinone 7 [periplasm]

761. Morphine 3-Glucuronide diffusion extracellular to periplasm (MRPHN_3GLCtex)
   Morphine 3-Glucuronide [extracellular space] <-> Morphine 3-Glucuronide [periplasm]

762. Glucuronate transport in via proton symport Morphine 3-Glucuronide, periplasmatic (MRPHN_3GLCt2pp)
   proton [periplasm] + Morphine 3-Glucuronide [periplasm] -> proton [cytosol] + Morphine 3-Glucuronide [cytosol]

763. Morphine 6-Glucuronide diffusion extracellular to periplasm (MRPHN_6GLCtex)
   Morphine 6-Glucuronide [extracellular space] <-> Morphine 6-Glucuronide [periplasm]

764. Glucuronate transport in via proton symport Morphine 6-Glucuronide, periplasmatic (MRPHN_6GLCt2pp)
   proton [periplasm] + Morphine 6-Glucuronide [periplasm] -> proton [cytosol] + Morphine 6-Glucuronide [cytosol]

765. beta-glucuronidase reaction product export Morphine, periplasmatic (MRPHNtepp)
   Morphine [cytosol] -> Morphine [periplasm]

766. Morphine diffusion extracellular to periplasm (MRPHNtex)
   Morphine [extracellular space] <-> Morphine [periplasm]

767. methanesulfonate diffusion extracellular to periplasm (MSO3tex)
   methanesulfonate [extracellular space] <-> methanesulfonate [periplasm]

768. methanesulfonate transport via ABC system (periplasm), periplasmatic (MSO3abcpp)
   ATP [cytosol] + Water [cytosol] + methanesulfonate [periplasm] -> ADP [cytosol] + proton [cytosol] + methanesulfonate [cytosol] + hydrogenphosphate [cytosol]

769. Transport of Thf, Extracellular , periplasmatic (MTHFTepp)
   5-Methyltetrahydrofolate [cytosol] -> 5-Methyltetrahydrofolate [periplasm]

770. Metronidazole Beta-D-Glucuronide diffusion extracellular to periplasm (MTZ_GLCtex)
   Metronidazole Beta-D-Glucuronide [extracellular space] <-> Metronidazole Beta-D-Glucuronide [periplasm]

771. Glucuronate transport in via proton symport Metronidazole Beta-D-Glucuronide, periplasmatic (MTZ_GLCt2pp)
   proton [periplasm] + Metronidazole Beta-D-Glucuronide [periplasm] -> proton [cytosol] + Metronidazole Beta-D-Glucuronide [cytosol]

772. beta-glucuronidase reaction product export Metronidazole, periplasmatic (MTZtepp)
   Metronidazole [cytosol] -> Metronidazole [periplasm]

773. Metronidazole diffusion extracellular to periplasm (MTZtex)
   Metronidazole [extracellular space] <-> Metronidazole [periplasm]

774. Sodium diffusion extracellular to periplasm (NA1tex)
   Sodium [extracellular space] <-> Sodium [periplasm]

775. Nicotinic acid transport by proton symport reversible, periplasmatic (NACt2rpp)
   proton [cytosol] + Nicotinate [cytosol] <-> proton [periplasm] + Nicotinate [periplasm]

776. Nicotinate diffusion extracellular to periplasm (NACtex)
   Nicotinate [extracellular space] <-> Nicotinate [periplasm]

777. Sodium Proton Antiporter (H:Na Is 1:1), periplasmatic (NAt3_1pp)
   proton [periplasm] + Sodium [cytosol] <-> proton [cytosol] + Sodium [periplasm]

778. Nicotinamide transport by proton symport reversible, periplasmatic (NCAMt2rpp)
   proton [cytosol] + Nicotinamide [cytosol] <-> proton [periplasm] + Nicotinamide [periplasm]

779. Nicotinamide diffusion extracellular to periplasm (NCAMtex)
   Nicotinamide [extracellular space] <-> Nicotinamide [periplasm]

780. Nitrosochloramphenicol diffusion extracellular to periplasm (NCHLPHNCLtex)
   Nitrosochloramphenicol [extracellular space] <-> Nitrosochloramphenicol [periplasm]

781. Transport of Ammonium ion, periplasmatic (NH4tbpp)
   Ammonium [periplasm] <-> Ammonium [cytosol]

782. Ammonium diffusion extracellular to periplasm (NH4tex)
   Ammonium [extracellular space] <-> Ammonium [periplasm]

783. NMN diffusion extracellular to periplasm (NMNtex)
   NMN [extracellular space] <-> NMN [periplasm]

784. NMN permease, periplasmatic (NMNPpp)
   NMN [periplasm] -> NMN [cytosol]

785. Nitrite diffusion extracellular to periplasm (NO2tex)
   Nitrite [extracellular space] <-> Nitrite [periplasm]

786. nitrite transport in via proton symport, irreversible, periplasmatic (NO2t2pp)
   proton [periplasm] + Nitrite [periplasm] -> proton [cytosol] + Nitrite [cytosol]

787. nitrate transport in via nitrite antiport, periplasmatic (NO3t7pp)
   Nitrite [cytosol] + Nitrate [periplasm] -> Nitrite [periplasm] + Nitrate [cytosol]

788. Nitrate diffusion extracellular to periplasm (NO3tex)
   Nitrate [extracellular space] <-> Nitrate [periplasm]

789. nitrate transport via ABC system, periplasmatic (NO3abcpp), EC 3.6.3.26
   ATP [cytosol] + Water [cytosol] + Nitrate [periplasm] -> ADP [cytosol] + proton [cytosol] + Nitrate [cytosol] + hydrogenphosphate [cytosol]

790. Nisoldipine (M5) Glucuronide diffusion extracellular to periplasm (NSLDP_M5_GLCtex)
   Nisoldipine (M5) Glucuronide [extracellular space] <-> Nisoldipine (M5) Glucuronide [periplasm]

791. Glucuronate transport in via proton symport Nisoldipine (M5) Glucuronide, periplasmatic (NSLDP_M5_GLCt2pp)
   proton [periplasm] + Nisoldipine (M5) Glucuronide [periplasm] -> proton [cytosol] + Nisoldipine (M5) Glucuronide [cytosol]

792. beta-glucuronidase reaction product export Nisoldipine (M5), periplasmatic (NSLDP_M5tepp)
   Nisoldipine (M5) [cytosol] -> Nisoldipine (M5) [periplasm]

793. Nisoldipine (M5) diffusion extracellular to periplasm (NSLDP_M5tex)
   Nisoldipine (M5) [extracellular space] <-> Nisoldipine (M5) [periplasm]

794. Norverapamil Glucuronide diffusion extracellular to periplasm (NVERP_GLCtex)
   Norverapamil Glucuronide [extracellular space] <-> Norverapamil Glucuronide [periplasm]

795. Glucuronate transport in via proton symport Norverapamil Glucuronide, periplasmatic (NVERP_GLCt2pp)
   proton [periplasm] + Norverapamil Glucuronide [periplasm] -> proton [cytosol] + Norverapamil Glucuronide [cytosol]

796. Norverapamil diffusion extracellular to periplasm (NVERPtex)
   Norverapamil [extracellular space] <-> Norverapamil [periplasm]

797. Nitrazepam, Benzalin, Neozepam diffusion extracellular to periplasm (NZPtex)
   Nitrazepam, Benzalin, Neozepam [extracellular space] <-> Nitrazepam, Benzalin, Neozepam [periplasm]

798. N-Hydroxylated Phenacetin Glucuronide diffusion extracellular to periplasm (N_OH_PHTN_GLCtex)
   N-Hydroxylated Phenacetin Glucuronide [extracellular space] <-> N-Hydroxylated Phenacetin Glucuronide [periplasm]

799. Glucuronate transport in via proton symport N-Hydroxylated Phenacetin Glucuronide, periplasmatic (N_OH_PHTN_GLCt2pp)
   N-Hydroxylated Phenacetin Glucuronide [periplasm] + proton [periplasm] -> N-Hydroxylated Phenacetin Glucuronide [cytosol] + proton [cytosol]

800. beta-glucuronidase reaction product export N-Hydroxylated Phenacetin, periplasmatic (N_OH_PHTNtepp)
   N-Hydroxylated Phenacetin [cytosol] -> N-Hydroxylated Phenacetin [periplasm]

801. N-Hydroxylated Phenacetin diffusion extracellular to periplasm (N_OH_PHTNtex)
   N-Hydroxylated Phenacetin [extracellular space] <-> N-Hydroxylated Phenacetin [periplasm]

802. O2 transport in via diffusion, periplasmatic (O2t5ipp)
   O2 [periplasm] -> O2 [cytosol]

803. O2 diffusion extracellular to periplasm (O2tex)
   O2 [extracellular space] <-> O2 [periplasm]

804. octadecanoate (n-C18:0) diffusion extracellular to periplasm (OCDCAtex)
   octadecanoate (n-C18:0) [extracellular space] <-> octadecanoate (n-C18:0) [periplasm]

805. Octadecanoate transport via proton symport, periplasmatic (OCDCAt2pp)
   proton [periplasm] + octadecanoate (n-C18:0) [periplasm] -> proton [cytosol] + octadecanoate (n-C18:0) [cytosol]

806. O-Desmethylepigalantamine Glucuronide diffusion extracellular to periplasm (ODSM_EGLTMN_GLCtex)
   O-Desmethylepigalantamine Glucuronide [extracellular space] <-> O-Desmethylepigalantamine Glucuronide [periplasm]

807. Glucuronate transport in via proton symport O-Desmethylepigalantamine Glucuronide, periplasmatic (ODSM_EGLTMN_GLCt2pp)
   proton [periplasm] + O-Desmethylepigalantamine Glucuronide [periplasm] -> proton [cytosol] + O-Desmethylepigalantamine Glucuronide [cytosol]

808. beta-glucuronidase reaction product export O-Desmethylepigalantamine, periplasmatic (ODSM_EGLTMNtepp)
   O-Desmethylepigalantamine [cytosol] -> O-Desmethylepigalantamine [periplasm]

809. O-Desmethylepigalantamine diffusion extracellular to periplasm (ODSM_EGLTMNtex)
   O-Desmethylepigalantamine [extracellular space] <-> O-Desmethylepigalantamine [periplasm]

810. O-Desmethylgalantamine Glucuronide diffusion extracellular to periplasm (ODSM_GLTMN_GLCtex)
   O-Desmethylgalantamine Glucuronide [extracellular space] <-> O-Desmethylgalantamine Glucuronide [periplasm]

811. Glucuronate transport in via proton symport O-Desmethylgalantamine Glucuronide, periplasmatic (ODSM_GLTMN_GLCt2pp)
   proton [periplasm] + O-Desmethylgalantamine Glucuronide [periplasm] -> proton [cytosol] + O-Desmethylgalantamine Glucuronide [cytosol]

812. beta-glucuronidase reaction product export O-Desmethylgalantamine, periplasmatic (ODSM_GLTMNtepp)
   O-Desmethylgalantamine [cytosol] -> O-Desmethylgalantamine [periplasm]

813. O-Desmethylgalantamine diffusion extracellular to periplasm (ODSM_GLTMNtex)
   O-Desmethylgalantamine [extracellular space] <-> O-Desmethylgalantamine [periplasm]

814. Etravarine Monohydroxylated Glucuronide (M7) diffusion extracellular to periplasm (OH_ETR_GLCtex)
   Etravarine Monohydroxylated Glucuronide (M7) [extracellular space] <-> Etravarine Monohydroxylated Glucuronide (M7) [periplasm]

815. Glucuronate transport in via proton symport Etravarine Monohydroxylated Glucuronide (M7), periplasmatic (OH_ETR_GLCt2pp)
   proton [periplasm] + Etravarine Monohydroxylated Glucuronide (M7) [periplasm] -> proton [cytosol] + Etravarine Monohydroxylated Glucuronide (M7) [cytosol]

816. beta-glucuronidase reaction product export Etravarine Monohydroxylated (M1  M2  M3), periplasmatic (OH_ETRtepp)
   Etravarine Monohydroxylated (M1, M2, M3) [cytosol] -> Etravarine Monohydroxylated (M1, M2, M3) [periplasm]

817. Etravarine Monohydroxylated (M1, M2, M3) diffusion extracellular to periplasm (OH_ETRtex)
   Etravarine Monohydroxylated (M1, M2, M3) [extracellular space] <-> Etravarine Monohydroxylated (M1, M2, M3) [periplasm]

818. Phenobarbital O-Glucuronide diffusion extracellular to periplasm (OH_PBL_GLCtex)
   Phenobarbital O-Glucuronide [extracellular space] <-> Phenobarbital O-Glucuronide [periplasm]

819. Glucuronate transport in via proton symport Phenobarbital O-Glucuronide, periplasmatic (OH_PBL_GLCt2pp)
   proton [periplasm] + Phenobarbital O-Glucuronide [periplasm] -> proton [cytosol] + Phenobarbital O-Glucuronide [cytosol]

820. beta-glucuronidase reaction product export P-Hydroxyphenobarbital, periplasmatic (OH_PBLtepp)
   P-Hydroxyphenobarbital [cytosol] -> P-Hydroxyphenobarbital [periplasm]

821. P-Hydroxyphenobarbital diffusion extracellular to periplasm (OH_PBLtex)
   P-Hydroxyphenobarbital [extracellular space] <-> P-Hydroxyphenobarbital [periplasm]

822. phenylacetate diffusion extracellular to periplasm (PACtex)
   phenylacetate [extracellular space] <-> phenylacetate [periplasm]

823. phenylacetate transport in via proton symporter, periplasmatic (PACt2rpp)
   proton [periplasm] + phenylacetate [periplasm] <-> proton [cytosol] + phenylacetate [cytosol]

824. Lead diffusion extracellular to periplasm (PBtex)
   Lead [extracellular space] <-> Lead [periplasm]

825. Lead (Pb+2) ABC transporter, periplasmatic (PBtpp)
   ATP [cytosol] + Water [cytosol] + Lead [cytosol] -> ADP [cytosol] + proton [cytosol] + Lead [periplasm] + hydrogenphosphate [cytosol]

826. p-Cresol diffusion extracellular to periplasm (PCRESOLtex)
   p-Cresol [extracellular space] <-> p-Cresol [periplasm]

827. p-cresol transport via proton symport, periplasmatic (PCRESOLt2rpp)
   proton [periplasm] + p-Cresol [periplasm] <-> proton [cytosol] + p-Cresol [cytosol]

828. Protoheme diffusion extracellular to periplasm (PHEMEtex)
   Protoheme [extracellular space] <-> Protoheme [periplasm]

829. Heme transport via ABC system, periplasmatic (HEMEtipp)
   ATP [cytosol] + Water [cytosol] + Protoheme [periplasm] -> ADP [cytosol] + proton [cytosol] + Protoheme [cytosol] + hydrogenphosphate [cytosol]

830. L-phenylalanine diffusion extracellular to periplasm (PHE_Ltex)
   L-phenylalanine [extracellular space] <-> L-phenylalanine [periplasm]

831. L-phenylalanine transport via proton symport, periplasmatic (PHEt2pp)
   proton [periplasm] + L-phenylalanine [periplasm] -> proton [cytosol] + L-phenylalanine [cytosol]

832. Transport of L-Phenylalanine  via Diffusion, periplasmatic (PHEtecpp)
   L-phenylalanine [periplasm] <-> L-phenylalanine [cytosol]

833. 3-(3-Hydroxyphenyl)Propionate Glucuronide diffusion extracellular to periplasm (PHPPA_GLCtex)
   3-(3-Hydroxyphenyl)Propionate Glucuronide [extracellular space] <-> 3-(3-Hydroxyphenyl)Propionate Glucuronide [periplasm]

834. Glucuronate transport in via proton symport 3-(3-Hydroxyphenyl)Propionate Glucuronide, periplasmatic (PHPPA_GLCt2pp)
   proton [periplasm] + 3-(3-Hydroxyphenyl)Propionate Glucuronide [periplasm] -> proton [cytosol] + 3-(3-Hydroxyphenyl)Propionate Glucuronide [cytosol]

835. beta-glucuronidase reaction product export 3-(3-hydroxyphenyl)propionate, periplasmatic (PHPPAtepp)
   p-hydroxyphenylpropionic acid [cytosol] -> p-hydroxyphenylpropionic acid [periplasm]

836. p-hydroxyphenylpropionic acid diffusion extracellular to periplasm (PHPPAtex)
   p-hydroxyphenylpropionic acid [extracellular space] <-> p-hydroxyphenylpropionic acid [periplasm]

837. Phenacetin Glucuronide diffusion extracellular to periplasm (PHTN_GLCtex)
   Phenacetin Glucuronide [extracellular space] <-> Phenacetin Glucuronide [periplasm]

838. Glucuronate transport in via proton symport Phenacetin Glucuronide, periplasmatic (PHTN_GLCt2pp)
   proton [periplasm] + Phenacetin Glucuronide [periplasm] -> proton [cytosol] + Phenacetin Glucuronide [cytosol]

839. Pimelate diffusion extracellular to periplasm (PIMEtex)
   Pimelate [extracellular space] <-> Pimelate [periplasm]

840. pimelate transport via diffusion, reversible, periplasmatic (PIMEtrpp)
   Pimelate [periplasm] <-> Pimelate [cytosol]

841. phosphate transport via ABC system, periplasmatic (PIabcpp)
   ATP [cytosol] + Water [cytosol] + hydrogenphosphate [periplasm] -> ADP [cytosol] + proton [cytosol] + 2 hydrogenphosphate [cytosol]

842. PIt6b irreversible, periplasmatic (PIt6bipp)
   proton [periplasm] + hydrogenphosphate [periplasm] -> proton [cytosol] + hydrogenphosphate [cytosol]

843. PIt7ir, periplasmatic (PIt7irpp)
   3 Sodium [periplasm] + hydrogenphosphate [periplasm] -> 3 Sodium [cytosol] + hydrogenphosphate [cytosol]

844. hydrogenphosphate diffusion extracellular to periplasm (PItex)
   hydrogenphosphate [extracellular space] <-> hydrogenphosphate [periplasm]

845. (R)-Pantothenate diffusion extracellular to periplasm (PNTO_Rtex)
   (R)-Pantothenate [extracellular space] <-> (R)-Pantothenate [periplasm]

846. Pantothenate sodium symporter, periplasmatic (PNTOt4pp)
   Sodium [periplasm] + (R)-Pantothenate [periplasm] -> Sodium [cytosol] + (R)-Pantothenate [cytosol]

847. Propionate transport via proton symport reversible, periplasmatic (PPAt2rpp)
   proton [cytosol] + Propionate [cytosol] <-> proton [periplasm] + Propionate [periplasm]

848. propionate diffusion extracellular to periplasm (PPAtex)
   Propionate [extracellular space] <-> Propionate [periplasm]

849. Diphosphate export via proton symport, periplasmatic (PPIt2epp)
   proton [cytosol] + Diphosphate [cytosol] -> proton [periplasm] + Diphosphate [periplasm]

850. Diphosphate diffusion extracellular to periplasm (PPItex)
   Diphosphate [extracellular space] <-> Diphosphate [periplasm]

851. Phenylpropanoate diffusion extracellular to periplasm (PPPNtex)
   Phenylpropanoate [extracellular space] <-> Phenylpropanoate [periplasm]

852. 3-phenylpropionate transport via proton symport, reversible, periplasmatic (PPPNt2rpp)
   proton [periplasm] + Phenylpropanoate [periplasm] <-> proton [cytosol] + Phenylpropanoate [cytosol]

853. Probenecid Acyl Beta-D-Glucuronide diffusion extracellular to periplasm (PROB_GLCtex)
   Probenecid Acyl Beta-D-Glucuronide [extracellular space] <-> Probenecid Acyl Beta-D-Glucuronide [periplasm]

854. Glucuronate transport in via proton symport Probenecid Acyl Beta-D-Glucuronide, periplasmatic (PROB_GLCt2pp)
   proton [periplasm] + Probenecid Acyl Beta-D-Glucuronide [periplasm] -> proton [cytosol] + Probenecid Acyl Beta-D-Glucuronide [cytosol]

855. beta-glucuronidase reaction product export Probenecid, periplasmatic (PROBtepp)
   Probenecid [cytosol] -> Probenecid [periplasm]

856. Probenecid diffusion extracellular to periplasm (PROBtex)
   Probenecid [extracellular space] <-> Probenecid [periplasm]

857. Prontosil Glucuronide diffusion extracellular to periplasm (PRONT_GLCtex)
   Prontosil Glucuronide [extracellular space] <-> Prontosil Glucuronide [periplasm]

858. Glucuronate transport in via proton symport Prontosil Glucuronide, periplasmatic (PRONT_GLCt2pp)
   proton [periplasm] + Prontosil Glucuronide [periplasm] -> proton [cytosol] + Prontosil Glucuronide [cytosol]

859. beta-glucuronidase reaction product export Prontosil, periplasmatic (PRONTtepp)
   Prontosil [cytosol] -> Prontosil [periplasm]

860. Prontosil diffusion extracellular to periplasm (PRONTtex)
   Prontosil [extracellular space] <-> Prontosil [periplasm]

861. Propranolol Glucuronide diffusion extracellular to periplasm (PROPL_GLCtex)
   Propranolol Glucuronide [extracellular space] <-> Propranolol Glucuronide [periplasm]

862. Glucuronate transport in via proton symport Propranolol Glucuronide, periplasmatic (PROPL_GLCt2pp)
   proton [periplasm] + Propranolol Glucuronide [periplasm] -> proton [cytosol] + Propranolol Glucuronide [cytosol]

863. beta-glucuronidase reaction product export Propranolol, periplasmatic (PROPLtepp)
   Propranolol [cytosol] -> Propranolol [periplasm]

864. Propranolol diffusion extracellular to periplasm (PROPLtex)
   Propranolol [extracellular space] <-> Propranolol [periplasm]

865. L-proline diffusion extracellular to periplasm (PRO_Ltex)
   L-proline [extracellular space] <-> L-proline [periplasm]

866. Transport of Proline via Pat4, periplasmatic (PROPAT4tepp)
   L-proline [periplasm] <-> L-proline [cytosol]

867. L-proline transport via ABC system, periplasmatic (PROabcpp)
   ATP [cytosol] + Water [cytosol] + L-proline [periplasm] -> ADP [cytosol] + proton [cytosol] + hydrogenphosphate [cytosol] + L-proline [cytosol]

868. L proline transport in via proton symport, periplasmatic (PROt2pp)
   proton [periplasm] + L-proline [periplasm] -> proton [cytosol] + L-proline [cytosol]

869. Na+/Proline-L Symporter, periplasmatic (PROt4pp)
   Sodium [periplasm] + L-proline [periplasm] -> Sodium [cytosol] + L-proline [cytosol]

870. Paroxetine Mii Glucuronide diffusion extracellular to periplasm (PRX_MII_GLCtex)
   Paroxetine Mii Glucuronide [extracellular space] <-> Paroxetine Mii Glucuronide [periplasm]

871. Glucuronate transport in via proton symport Paroxetine Mii Glucuronide, periplasmatic (PRX_MII_GLCt2pp)
   proton [periplasm] + Paroxetine Mii Glucuronide [periplasm] -> proton [cytosol] + Paroxetine Mii Glucuronide [cytosol]

872. beta-glucuronidase reaction product export Paroxetine Mii, periplasmatic (PRX_MIItepp)
   Paroxetine Mii [cytosol] -> Paroxetine Mii [periplasm]

873. Paroxetine Mii diffusion extracellular to periplasm (PRX_MIItex)
   Paroxetine Mii [extracellular space] <-> Paroxetine Mii [periplasm]

874. Paroxetine Mi Glucuronide diffusion extracellular to periplasm (PRX_MI_GLCtex)
   Paroxetine Mi Glucuronide [extracellular space] <-> Paroxetine Mi Glucuronide [periplasm]

875. Glucuronate transport in via proton symport Paroxetine Mi Glucuronide, periplasmatic (PRX_MI_GLCt2pp)
   proton [periplasm] + Paroxetine Mi Glucuronide [periplasm] -> proton [cytosol] + Paroxetine Mi Glucuronide [cytosol]

876. beta-glucuronidase reaction product export Paroxetine Mi, periplasmatic (PRX_MItepp)
   Paroxetine Mi [cytosol] -> Paroxetine Mi [periplasm]

877. Paroxetine Mi diffusion extracellular to periplasm (PRX_MItex)
   Paroxetine Mi [extracellular space] <-> Paroxetine Mi [periplasm]

878. pitavastatin-glucuronide diffusion extracellular to periplasm (PTVSTGLUCtex)
   pitavastatin-glucuronide [extracellular space] <-> pitavastatin-glucuronide [periplasm]

879. Glucuronate transport in via proton symport pitavastatin-glucuronide, periplasmatic (PTVSTGLUCt2pp)
   proton [periplasm] + pitavastatin-glucuronide [periplasm] -> proton [cytosol] + pitavastatin-glucuronide [cytosol]

880. beta-glucuronidase reaction product export pitavastatin, periplasmatic (PTVSTtepp)
   pitavastatin [cytosol] -> pitavastatin [periplasm]

881. pitavastatin diffusion extracellular to periplasm (PTVSTtex)
   pitavastatin [extracellular space] <-> pitavastatin [periplasm]

882. pravastatin glucuronide diffusion extracellular to periplasm (PVSGLUCtex)
   pravastatin glucuronide [extracellular space] <-> pravastatin glucuronide [periplasm]

883. Glucuronate transport in via proton symport pravastatin glucuronide, periplasmatic (PVSGLUCt2pp)
   proton [periplasm] + pravastatin glucuronide [periplasm] -> proton [cytosol] + pravastatin glucuronide [cytosol]

884. beta-glucuronidase reaction product export pravastatin, periplasmatic (PVStepp)
   pravastatin [cytosol] -> pravastatin [periplasm]

885. pravastatin diffusion extracellular to periplasm (PVStex)
   pravastatin [extracellular space] <-> pravastatin [periplasm]

886. Pyridoxamine diffusion extracellular to periplasm (PYDAMtex)
   Pyridoxamine [extracellular space] <-> Pyridoxamine [periplasm]

887. Pyridoxamine transport via ECF transporter, periplasmatic (PYDAMabcpp)
   ATP [cytosol] + Water [cytosol] + Pyridoxamine [periplasm] -> ADP [cytosol] + proton [cytosol] + hydrogenphosphate [cytosol] + Pyridoxamine [cytosol]

888. Pyridoxine diffusion extracellular to periplasm (PYDXNtex)
   Pyridoxine [extracellular space] <-> Pyridoxine [periplasm]

889. Pyridoxine transport via ECF transporter, periplasmatic (PYDXNabcpp)
   ATP [cytosol] + Water [cytosol] + Pyridoxine [periplasm] -> ADP [cytosol] + proton [cytosol] + hydrogenphosphate [cytosol] + Pyridoxine [cytosol]

890. Pyridoxal diffusion extracellular to periplasm (PYDXtex)
   Pyridoxal [extracellular space] <-> Pyridoxal [periplasm]

891. Pyridoxal transport via ECF transporter, periplasmatic (PYDXabcpp)
   ATP [cytosol] + Water [cytosol] + Pyridoxal [periplasm] -> ADP [cytosol] + proton [cytosol] + hydrogenphosphate [cytosol] + Pyridoxal [cytosol]

892. Ubiquinone-8 diffusion extracellular to periplasm (Q8tex)
   Ubiquinone-8 [extracellular space] <-> Ubiquinone-8 [periplasm]

893. Lactam N-Glucuronide Of R406 diffusion extracellular to periplasm (R406_GLCtex)
   Lactam N-Glucuronide Of R406 [extracellular space] <-> Lactam N-Glucuronide Of R406 [periplasm]

894. Glucuronate transport in via proton symport Lactam N-Glucuronide Of R406, periplasmatic (R406_GLCt2pp)
   proton [periplasm] + Lactam N-Glucuronide Of R406 [periplasm] -> proton [cytosol] + Lactam N-Glucuronide Of R406 [cytosol]

895. beta-glucuronidase reaction product export R406, periplasmatic (R406tepp)
   R406 [cytosol] -> R406 [periplasm]

896. R406 diffusion extracellular to periplasm (R406tex)
   R406 [extracellular space] <-> R406 [periplasm]

897. Glucuronide R529 diffusion extracellular to periplasm (R529_GLCtex)
   Glucuronide R529 [extracellular space] <-> Glucuronide R529 [periplasm]

898. Glucuronate transport in via proton symport Glucuronide R529, periplasmatic (R529_GLCt2pp)
   proton [periplasm] + Glucuronide R529 [periplasm] -> proton [cytosol] + Glucuronide R529 [cytosol]

899. beta-glucuronidase reaction product export R529, periplasmatic (R529tepp)
   R529 [cytosol] -> R529 [periplasm]

900. R529 diffusion extracellular to periplasm (R529tex)
   R529 [extracellular space] <-> R529 [periplasm]

901. R788 (Fostamatinib) diffusion extracellular to periplasm (R788tex)
   R788 (Fostamatinib) [extracellular space] <-> R788 (Fostamatinib) [periplasm]

902. regorafenib-N-?î?Ö-glucuronide diffusion extracellular to periplasm (REGFNB_GLCtex)
   regorafenib-N-ß-glucuronide [extracellular space] <-> regorafenib-N-ß-glucuronide [periplasm]

903. Glucuronate transport in via proton symport regorafenib-glucuronide, periplasmatic (REGFNB_GLCt2pp)
   proton [periplasm] + regorafenib-N-ß-glucuronide [periplasm] -> proton [cytosol] + regorafenib-N-ß-glucuronide [cytosol]

904. beta-glucuronidase reaction product export regorafenib, periplasmatic (REGFNBtepp)
   Regorafenib [cytosol] -> Regorafenib [periplasm]

905. Regorafenib diffusion extracellular to periplasm (REGFNBtex)
   Regorafenib [extracellular space] <-> Regorafenib [periplasm]

906. Repaglinide Acyl-Beta-D-Glucuronide diffusion extracellular to periplasm (REP_GLCtex)
   Repaglinide Acyl-Beta-D-Glucuronide [extracellular space] <-> Repaglinide Acyl-Beta-D-Glucuronide [periplasm]

907. Glucuronate transport in via proton symport Repaglinide Acyl-Beta-D-Glucuronide, periplasmatic (REP_GLCt2pp)
   proton [periplasm] + Repaglinide Acyl-Beta-D-Glucuronide [periplasm] -> proton [cytosol] + Repaglinide Acyl-Beta-D-Glucuronide [cytosol]

908. beta-glucuronidase reaction product export Repaglinide, periplasmatic (REPtepp)
   Repaglinide [cytosol] -> Repaglinide [periplasm]

909. Repaglinide diffusion extracellular to periplasm (REPtex)
   Repaglinide [extracellular space] <-> Repaglinide [periplasm]

910. Riboflavin diffusion extracellular to periplasm (RIBFLVtex)
   Riboflavin [extracellular space] <-> Riboflavin [periplasm]

911. riboflavin transport in via proton symport reversible, periplasmatic (RIBFLVt2rpp)
   proton [periplasm] + Riboflavin [periplasm] <-> proton [cytosol] + Riboflavin [cytosol]

912. D-ribose diffusion extracellular to periplasm (RIB_Dtex)
   D-ribose [extracellular space] <-> D-ribose [periplasm]

913. D-ribose transport via ABC system, periplasmatic (RIBabcpp), EC 3.6.3.17
   ATP [cytosol] + Water [cytosol] + D-ribose [periplasm] -> ADP [cytosol] + proton [cytosol] + hydrogenphosphate [cytosol] + D-ribose [cytosol]

914. D-ribose transport out via ABC system, periplasmatic (RIBABCtepp)
   ATP [cytosol] + Water [cytosol] + D-ribose [cytosol] -> ADP [cytosol] + proton [cytosol] + hydrogenphosphate [cytosol] + D-ribose [periplasm]

915. SKF 104557 Carbamyl Glucuronide diffusion extracellular to periplasm (RPN_104557_CB_GLCtex)
   SKF 104557 Carbamyl Glucuronide [extracellular space] <-> SKF 104557 Carbamyl Glucuronide [periplasm]

916. Glucuronate transport in via proton symport SKF 104557 Carbamyl Glucuronide, periplasmatic (RPN_104557_CB_GLCt2pp)
   proton [periplasm] + SKF 104557 Carbamyl Glucuronide [periplasm] -> proton [cytosol] + SKF 104557 Carbamyl Glucuronide [cytosol]

917. beta-glucuronidase reaction product export SKF 104557  (N-Despropyl Ropinirole), periplasmatic (RPN_104557tepp)
   SKF 104557 (N-Despropyl Ropinirole) [cytosol] -> SKF 104557 (N-Despropyl Ropinirole) [periplasm]

918. SKF 104557  (N-Despropyl Ropinirole) diffusion extracellular to periplasm (RPN_104557tex)
   SKF 104557 (N-Despropyl Ropinirole) [extracellular space] <-> SKF 104557 (N-Despropyl Ropinirole) [periplasm]

919. SKF 96990 Glucuronide diffusion extracellular to periplasm (RPN_96990_GLCtex)
   SKF 96990 Glucuronide [extracellular space] <-> SKF 96990 Glucuronide [periplasm]

920. Glucuronate transport in via proton symport SKF 96990 Glucuronide, periplasmatic (RPN_96990_GLCt2pp)
   proton [periplasm] + SKF 96990 Glucuronide [periplasm] -> proton [cytosol] + SKF 96990 Glucuronide [cytosol]

921. beta-glucuronidase reaction product export SKF 96990, periplasmatic (RPN_96990tepp)
   SKF 96990 [cytosol] -> SKF 96990 [periplasm]

922. SKF 96990 diffusion extracellular to periplasm (RPN_96990tex)
   SKF 96990 [extracellular space] <-> SKF 96990 [periplasm]

923. SKF 89124 Glucuronide diffusion extracellular to periplasm (RPN_OH_GLCtex)
   SKF 89124 Glucuronide [extracellular space] <-> SKF 89124 Glucuronide [periplasm]

924. Glucuronate transport in via proton symport SKF 89124 Glucuronide, periplasmatic (RPN_OH_GLCt2pp)
   proton [periplasm] + SKF 89124 Glucuronide [periplasm] -> proton [cytosol] + SKF 89124 Glucuronide [cytosol]

925. beta-glucuronidase reaction product export Hydroxy Ropinirole, periplasmatic (RPN_OHtepp)
   Hydroxy Ropinirole [cytosol] -> Hydroxy Ropinirole [periplasm]

926. Hydroxy Ropinirole diffusion extracellular to periplasm (RPN_OHtex)
   Hydroxy Ropinirole [extracellular space] <-> Hydroxy Ropinirole [periplasm]

927. rosuvastatin-glucuronide diffusion extracellular to periplasm (RSVGLUCtex)
   rosuvastatin-glucuronide [extracellular space] <-> rosuvastatin-glucuronide [periplasm]

928. Glucuronate transport in via proton symport rosuvastatin-glucuronide, periplasmatic (RSVGLUCt2pp)
   proton [periplasm] + rosuvastatin-glucuronide [periplasm] -> proton [cytosol] + rosuvastatin-glucuronide [cytosol]

929. beta-glucuronidase reaction product export rosuvastatin, periplasmatic (RSVtepp)
   rosuvastatin [cytosol] -> rosuvastatin [periplasm]

930. rosuvastatin diffusion extracellular to periplasm (RSVtex)
   rosuvastatin [extracellular space] <-> rosuvastatin [periplasm]

931. R-6-Hydroxywarfarin Glucuronate diffusion extracellular to periplasm (R_6OH_WARF_GLCtex)
   R-6-Hydroxywarfarin Glucuronate [extracellular space] <-> R-6-Hydroxywarfarin Glucuronate [periplasm]

932. Glucuronate transport in via proton symport R-6-Hydroxywarfarin Glucuronate, periplasmatic (R_6OH_WARF_GLCt2pp)
   R-6-Hydroxywarfarin Glucuronate [periplasm] + proton [periplasm] -> R-6-Hydroxywarfarin Glucuronate [cytosol] + proton [cytosol]

933. beta-glucuronidase reaction product export R-6-Hydroxywarfarin, periplasmatic (R_6OH_WARFtepp)
   R-6-Hydroxywarfarin [cytosol] -> R-6-Hydroxywarfarin [periplasm]

934. R-6-Hydroxywarfarin diffusion extracellular to periplasm (R_6OH_WARFtex)
   R-6-Hydroxywarfarin [extracellular space] <-> R-6-Hydroxywarfarin [periplasm]

935. R-7-Hydroxy Warfarin Glucuronate diffusion extracellular to periplasm (R_7OH_WARF_GLCtex)
   R-7-Hydroxy Warfarin Glucuronate [extracellular space] <-> R-7-Hydroxy Warfarin Glucuronate [periplasm]

936. Glucuronate transport in via proton symport R-7-Hydroxy Warfarin Glucuronate, periplasmatic (R_7OH_WARF_GLCt2pp)
   R-7-Hydroxy Warfarin Glucuronate [periplasm] + proton [periplasm] -> R-7-Hydroxy Warfarin Glucuronate [cytosol] + proton [cytosol]

937. beta-glucuronidase reaction product export R-7-Hydroxywarfarin, periplasmatic (R_7OH_WARFtepp)
   R-7-Hydroxywarfarin [cytosol] -> R-7-Hydroxywarfarin [periplasm]

938. R-7-Hydroxywarfarin diffusion extracellular to periplasm (R_7OH_WARFtex)
   R-7-Hydroxywarfarin [extracellular space] <-> R-7-Hydroxywarfarin [periplasm]

939. R-8-Hydroxywarfarin Glucuronate diffusion extracellular to periplasm (R_8OH_WARF_GLCtex)
   R-8-Hydroxywarfarin Glucuronate [extracellular space] <-> R-8-Hydroxywarfarin Glucuronate [periplasm]

940. Glucuronate transport in via proton symport R-8-Hydroxywarfarin Glucuronate, periplasmatic (R_8OH_WARF_GLCt2pp)
   R-8-Hydroxywarfarin Glucuronate [periplasm] + proton [periplasm] -> R-8-Hydroxywarfarin Glucuronate [cytosol] + proton [cytosol]

941. beta-glucuronidase reaction product export R-8-Hydroxywarfarin, periplasmatic (R_8OH_WARFtepp)
   R-8-Hydroxywarfarin [cytosol] -> R-8-Hydroxywarfarin [periplasm]

942. R-8-Hydroxywarfarin diffusion extracellular to periplasm (R_8OH_WARFtex)
   R-8-Hydroxywarfarin [extracellular space] <-> R-8-Hydroxywarfarin [periplasm]

943. Salicin diffusion extracellular to periplasm (SALCNtex)
   Salicin [extracellular space] <-> Salicin [periplasm]

944. salicin transport via PEP:Pyr PTS, periplasmatic (SALCptspp)
   Phosphoenolpyruvate [cytosol] + Salicin [periplasm] -> Pyruvate [cytosol] + Salicin 6-phosphate [cytosol]

945. D-glucitol diffusion extracellular to periplasm (SBT_Dtex)
   D-glucitol [extracellular space] <-> D-glucitol [periplasm]

946. D sorbitol transport via PEPPyr PTS, periplasmatic (SBTptspp)
   Phosphoenolpyruvate [cytosol] + D-glucitol [periplasm] -> Pyruvate [cytosol] + D-Sorbitol 6-phosphate [cytosol]

947. beta-glucuronidase reaction product export Sb-611855 (Intermediate Of M3), periplasmatic (SB_611855tepp)
   Sb-611855 (Intermediate Of M3) [cytosol] -> Sb-611855 (Intermediate Of M3) [periplasm]

948. Sb-611855 (Intermediate Of M3) diffusion extracellular to periplasm (SB_611855tex)
   Sb-611855 (Intermediate Of M3) [extracellular space] <-> Sb-611855 (Intermediate Of M3) [periplasm]

949. beta-glucuronidase reaction product export Sb_Y (Intermediate Of M4), periplasmatic (SB_Ytepp)
   Sb_Y (Intermediate Of M4) [cytosol] -> Sb_Y (Intermediate Of M4) [periplasm]

950. Sb_Y (Intermediate Of M4) diffusion extracellular to periplasm (SB_Ytex)
   Sb_Y (Intermediate Of M4) [extracellular space] <-> Sb_Y (Intermediate Of M4) [periplasm]

951. SCH 488128 diffusion extracellular to periplasm (SCH_488128tex)
   SCH 488128 [extracellular space] <-> SCH 488128 [periplasm]